A KEGG organism pathway
Organism: Streptococcus iniae YSFST01-82 (Prokaryotes > Bacteria > Bacilli > Streptococcus)
The steps and any description are KEGG's general ones. This genome's genes are matched to them by orthology.

[Reactions]
- Phenylpyruvate <=> L-Phenylalanine. L-Phenylalanine + 2-Oxoglutarate <=> Phenylpyruvate + L-Glutamate (R00694, EC 2.6.1.9). Catalysed by histidinol-phosphate aminotransferase: SI82_06195.
- 2-Phenylacetamide => Phenylacetic acid. 2-Phenylacetamide + H2O <=> Phenylacetic acid + Ammonia (R02540, EC 3.5.1.4). Catalysed by amidase: SI82_01595, SI82_04345.

Name of this pathway: Phenylalanine metabolism - Streptococcus iniae YSFST01-82
KEGG pathway siz00360
Class: Metabolism > Amino acid metabolism
